A KEGG organism pathway
Organism: Olleya sp. Bg11-27 (Prokaryotes > Bacteria > Bacteroidota > Olleya) (part 6 of 6)
Projected from a reference pathway through KEGG orthologs, so not all of it need apply to this organism.

[Further reactions]
* NAD+ <=> Nicotinamide. NAD+ + Histone N6-acetyl-L-lysine + H2O <=> Nicotinamide + Histone-L-lysine + O-Acetyl-ADP-ribose + H+ (R10633, EC 2.3.1.286). Catalysed by NAD-dependent protein deacetylase/lipoamidase: CW732_09835.
* NAD+ <=> Nicotinamide. NAD+ + Protein N6-acetyl-L-lysine + H2O <=> Nicotinamide + Protein lysine + O-Acetyl-ADP-ribose + H+ (R10634, EC 2.3.1.286). Catalysed by NAD-dependent protein deacetylase/lipoamidase: CW732_09835.
* dGDP <=> dGTP. dGTP + Pyruvate <=> dGDP + Phosphoenolpyruvate (R01858, EC 2.7.1.40). Catalysed by pyruvate kinase: pyk.
* dGDP <=> dGMP. ATP + dGMP <=> ADP + dGDP (R02090, EC 2.7.4.8). Catalysed by guanylate kinase: CW732_01930.
* dCDP <=> dCMP. ATP + dCMP <=> ADP + dCDP (R01665, EC 2.7.4.25). Catalysed by CMP/dCMP kinase: CW732_11385.
* 4-Methyl-2-oxopentanoate <=> L-Leucine. L-Leucine + H2O + NAD+ <=> 4-Methyl-2-oxopentanoate + Ammonia + NADH + H+ (R01088, EC 1.4.1.9). Catalysed by leucine dehydrogenase: CW732_09230.
* Links Enzyme N6-(lipoyl)lysine + 4-Methyl-2-oxopentanoate and [Dihydrolipoyllysine-residue (2-methylpropanoyl)transferase] S-(3-methylbutanoyl)dihydrolipoyllysine. 4-Methyl-2-oxopentanoate + Enzyme N6-(lipoyl)lysine <=> [Dihydrolipoyllysine-residue (2-methylpropanoyl)transferase] S-(3-methylbutanoyl)dihydrolipoyllysine + CO2 (R01702, EC 1.2.4.4). Catalysed by 2-oxoisovalerate dehydrogenase E1 component: CW732_12430.
* L-Alanine <=> Pyruvate. L-Alanine + NAD+ + H2O <=> Pyruvate + Ammonia + NADH + H+ (R00396, EC 1.4.1.1). Catalysed by alanine dehydrogenase: CW732_13535.
* L-Alanine <=> L-Aspartate. L-Aspartate <=> L-Alanine + CO2 (R00397, EC 4.1.1.12). Catalysed by aspartate 4-decarboxylase: CW732_12970.
* L-Alanine <=> D-Alanine (R00401, EC 5.1.1.1). Catalysed by alanine racemase: alr (CW732_02450).
* Indole <=> L-Tryptophan. L-Serine + Indole <=> L-Tryptophan + H2O (R00674, EC 4.2.1.20). Catalysed by tryptophan synthase alpha chain: CW732_18630; tryptophan synthase beta chain: trpB.
* Pyridoxal phosphate <=> Pyridoxamine phosphate. Pyridoxamine phosphate + H2O + Oxygen <=> Pyridoxal phosphate + Ammonia + Hydrogen peroxide (R00277, EC 1.4.3.5). Catalysed by pyridoxamine 5'-phosphate oxidase: pdxH.
* Thymidine <=> dTMP. ATP + Thymidine <=> ADP + dTMP (R01567, EC 2.7.1.21). Catalysed by thymidine kinase: CW732_02445.
* dTTP <=> dTMP. dTTP + H2O <=> dTMP + Diphosphate (R11323, EC 3.6.1.-). Catalysed by nucleoside triphosphate pyrophosphatase: maf.
* Thymidine <=> dTMP. dTMP + H2O <=> Thymidine + Orthophosphate (R01569, EC 3.1.3.5). Catalysed by 5'-nucleotidase: CW732_10370; 5'/3'-nucleotidase: CW732_05805.
* 3-Hydroxypimeloyl-CoA <=> 3-Oxopimeloyl-CoA. 3-Hydroxypimeloyl-CoA + NAD+ <=> 3-Oxopimeloyl-CoA + NADH + H+ (R05305, EC 1.1.1.35). Catalysed by 3-hydroxyacyl-CoA dehydrogenase: CW732_16585.
* 3-Oxopimeloyl-CoA <=> Glutaryl-CoA. 3-Oxopimeloyl-CoA + CoA <=> Glutaryl-CoA + Acetyl-CoA (R05586, EC 2.3.1.16). Catalysed by acetyl-CoA acyltransferase: CW732_16590.
* Biotin <=> Biotinyl-5'-AMP. ATP + Biotin <=> Diphosphate + Biotinyl-5'-AMP (R01074, EC 6.3.4.15). Catalysed by BirA family transcriptional regulator, biotin operon repressor / biotin---[acetyl-CoA-carboxylase] ligase: CW732_18990.
* Biotinyl-5'-AMP <=> Holo-[carboxylase]. Biotinyl-5'-AMP + Apo-[carboxylase] <=> AMP + Holo-[carboxylase] (R05145, EC 6.3.4.15). Catalysed by BirA family transcriptional regulator, biotin operon repressor / biotin---[acetyl-CoA-carboxylase] ligase: CW732_18990.
* HCO3- <=> CO2. HCO3- + H+ <=> CO2 + H2O (R10092, EC 4.2.1.1). Catalysed by carbonic anhydrase: CW732_02110, CW732_02125.
* Starch <=> alpha-D-Glucose. Starch + H2O <=> D-Glucose + Starch (R01790, EC 3.2.1.3). Catalysed by glucan 1,4-alpha-glucosidase: CW732_00975.
* Starch <=> Dextrin. Starch <=> Dextrin + Maltose (R02112, EC 3.2.1.1). Catalysed by alpha-amylase: CW732_00970, CW732_00980, CW732_07600.
* Maltodextrin <=> Maltose. Maltodextrin + H2O <=> Maltose (R11262, EC 3.2.1.1). Catalysed by alpha-amylase: CW732_00970, CW732_00980, CW732_07600.
* Maltose <=> D-Glucose. Maltose + H2O <=> 2 D-Glucose (R00028, EC 3.2.1.20). Catalysed by alpha-glucosidase: CW732_14225.
* Maltose <=> D-Glucose. Maltose + Orthophosphate <=> D-Glucose + beta-D-Glucose 1-phosphate (R01555, EC 2.4.1.8). Catalysed by maltose phosphorylase: CW732_00995.
* Tetrahydrobiopterin <=> 4a-Hydroxytetrahydrobiopterin. L-Phenylalanine + Tetrahydrobiopterin + Oxygen <=> L-Tyrosine + 4a-Hydroxytetrahydrobiopterin (R07211, EC 1.14.16.1). Catalysed by phenylalanine-4-hydroxylase: CW732_06995.
* 4a-Hydroxytetrahydrobiopterin <=> Dihydrobiopterin. 4a-Hydroxytetrahydrobiopterin <=> Dihydrobiopterin + H2O (R04734, EC 4.2.1.96). Catalysed by 4a-hydroxytetrahydrobiopterin dehydratase: CW732_13795.
* Tetrahydrobiopterin <=> 7,8-Dihydrobiopterin. Tetrahydrobiopterin + NADP+ <=> 7,8-Dihydrobiopterin + NADPH + H+ (R11765, EC 1.5.1.3). Catalysed by dihydrofolate reductase: CW732_06495.
* O-Acetyl-L-serine <=> S-Sulfo-L-cysteine. O-Acetyl-L-serine + Thiosulfate <=> S-Sulfo-L-cysteine + Acetate (R03132, EC 2.5.1.144). Catalysed by S-sulfo-L-cysteine synthase (O-acetyl-L-serine-dependent): cysM (CW732_06250).
* Naringenin <=> Naringenin 7-O-beta-D-glucoside. Naringenin 7-O-beta-D-glucoside + H2O <=> Naringenin + beta-D-Glucose (R13081, EC 3.2.1.21). Catalysed by beta-glucosidase: CW732_15130.
* (S)-4-Hydroxymandelonitrile <=> Dhurrin. Dhurrin + H2O <=> (S)-4-Hydroxymandelonitrile + beta-D-Glucose (R10035, EC 3.2.1.21). Catalysed by beta-glucosidase: CW732_15130.
* Methylamine <=> N-Methyl-L-glutamate. Methylamine + L-Glutamate <=> Ammonia + N-Methyl-L-glutamate (R01586, EC 2.1.1.21). Catalysed by methylamine---glutamate N-methyltransferase subunit C: CW732_10970.
* Molybdoenzyme molybdenum cofactor <=> Guanylyl molybdenum cofactor. Molybdoenzyme molybdenum cofactor + GTP <=> Guanylyl molybdenum cofactor + Diphosphate (R11581, EC 2.7.7.77). Catalysed by molybdenum cofactor guanylyltransferase: CW732_15405.
* Propanoate <=> Propanoyl-CoA. ATP + Propanoate + CoA <=> AMP + Diphosphate + Propanoyl-CoA (R00925, EC 6.2.1.1, 6.2.1.17). Catalysed by acetyl-CoA synthetase: acs; propionyl-CoA synthetase: prpE (CW732_14590).
* D-Tagatose 6-phosphate <=> D-Tagatose 1,6-bisphosphate. D-Tagatose 6-phosphate + ATP <=> D-Tagatose 1,6-bisphosphate + ADP (R03236, EC 2.7.1.11). Catalysed by 6-phosphofructokinase 1: pfkA.
* D-Tagatose 6-phosphate <=> D-Tagatose 1,6-bisphosphate. CTP + D-Tagatose 6-phosphate <=> CDP + D-Tagatose 1,6-bisphosphate (R03237, EC 2.7.1.11). Catalysed by 6-phosphofructokinase 1: pfkA.
* D-Tagatose 6-phosphate <=> D-Tagatose 1,6-bisphosphate. UTP + D-Tagatose 6-phosphate <=> UDP + D-Tagatose 1,6-bisphosphate (R03238, EC 2.7.1.11). Catalysed by 6-phosphofructokinase 1: pfkA.
* D-Tagatose 6-phosphate <=> D-Tagatose 1,6-bisphosphate. ITP + D-Tagatose 6-phosphate <=> IDP + D-Tagatose 1,6-bisphosphate (R03239, EC 2.7.1.11). Catalysed by 6-phosphofructokinase 1: pfkA.
* 4-Aminobutyraldehyde <=> 4-Aminobutanoate. 4-Aminobutyraldehyde + NADP+ + H2O <=> 4-Aminobutanoate + NADPH + H+ (R01986, EC 1.2.1.3). Catalysed by aldehyde dehydrogenase (NAD+): CW732_11345.
* 4-Aminobutyraldehyde <=> 4-Aminobutanoate. 4-Aminobutyraldehyde + NAD+ + H2O <=> 4-Aminobutanoate + NADH + H+ (R02549, EC 1.2.1.3). Catalysed by aldehyde dehydrogenase (NAD+): CW732_11345.
* Putrescine <=> N-Acetylputrescine. Acetyl-CoA + Putrescine <=> CoA + N-Acetylputrescine (R01154, EC 2.3.1.57). Catalysed by diamine N-acetyltransferase: CW732_10205.
* N1-(3-Aminopropyl)agmatine <=> Spermidine. N1-(3-Aminopropyl)agmatine + H2O <=> Spermidine + Urea (R10347, EC 3.5.3.24). Catalysed by N1-aminopropylagmatine ureohydrolase: speB (CW732_06375).
* 5-Hydroxy-N-formylkynurenine <=> 5-Hydroxykynurenine. 5-Hydroxy-N-formylkynurenine + H2O <=> 5-Hydroxykynurenine + Formate (R04911, EC 3.5.1.9). Catalysed by arylformamidase: CW732_01220.
* L-Glutamate 5-semialdehyde <=> L-Glutamate. L-Glutamate 5-semialdehyde + NAD+ + H2O <=> L-Glutamate + NADH + H+ (R00245, EC 1.2.1.88). Catalysed by 1-pyrroline-5-carboxylate dehydrogenase: pruA.
* 3'-Phosphoadenylyl sulfate <=> Adenylyl sulfate. 3'-Phosphoadenylyl sulfate + H2O <=> Adenylyl sulfate + Orthophosphate (R00508, EC 3.1.3.7). Catalysed by 3'(2'), 5'-bisphosphate nucleotidase: cysQ (CW732_03185); bifunctional oligoribonuclease and PAP phosphatase NrnA: CW732_17120.
* UDP-L-arabinose <=> UDP-L-arabinofuranose (R09009, EC 5.4.99.9). Catalysed by UDP-galactopyranose mutase: glf.
* sn-Glycerol 3-phosphate <=> Glycerone phosphate. sn-Glycerol 3-phosphate + NAD+ <=> Glycerone phosphate + NADH + H+ (R00842, EC 1.1.1.94). Catalysed by glycerol-3-phosphate dehydrogenase (NAD(P)+): CW732_02010.
* sn-Glycerol 3-phosphate <=> Glycerone phosphate. sn-Glycerol 3-phosphate + NADP+ <=> Glycerone phosphate + NADPH + H+ (R00844, EC 1.1.1.94). Catalysed by glycerol-3-phosphate dehydrogenase (NAD(P)+): CW732_02010.
* sn-Glycerol 3-phosphate <=> Glycerone phosphate. sn-Glycerol 3-phosphate + FAD <=> Glycerone phosphate + FADH2 (R00848, EC 1.1.5.3). Catalysed by glycerol-3-phosphate dehydrogenase: CW732_05980.
* 1-Organyl-2-lyso-sn-glycero-3-phosphocholine <=> 1-Radyl-2-acyl-sn-glycero-3-phosphocholine. 1-Radyl-2-acyl-sn-glycero-3-phosphocholine + H2O <=> 1-Organyl-2-lyso-sn-glycero-3-phosphocholine + Carboxylate (R07387, EC 3.1.1.4). Catalysed by phospholipase A1/A2: CW732_16980.
* 1,2-Diacyl-sn-glycerol <=> Phosphatidate. ATP + 1,2-Diacyl-sn-glycerol <=> ADP + Phosphatidate (R02240, EC 2.7.1.107). Catalysed by diacylglycerol kinase (ATP): CW732_11030.
* N-Acetyl-D-glucosamine 6-phosphate <=> N-Acetylmuramic acid 6-phosphate. (R)-Lactate + N-Acetyl-D-glucosamine 6-phosphate <=> N-Acetylmuramic acid 6-phosphate + H2O (R08555, EC 4.2.1.126). Catalysed by N-acetylmuramic acid 6-phosphate etherase: murQ (CW732_09785).
* 4-Deoxy-L-threo-hex-4-enopyranuronate <=> 5-Dehydro-4-deoxy-D-glucuronate (R13196, EC 4.2.99.25). Catalysed by unsaturated pyranuronate lyase: CW732_00350, CW732_13020.
* CDP-diacylglycerol + Phosphatidylglycerol <=> Cardiolipin. Phosphatidylglycerol + CDP-diacylglycerol <=> Cardiolipin + CMP (R02030, EC 2.7.8.41). Catalysed by cardiolipin synthase (CMP-forming): CW732_06025.
* Cardiolipin <=> Phosphatidylglycerol. 2 Phosphatidylglycerol <=> Cardiolipin + Glycerol (R07390, EC 2.7.8.-). Catalysed by cardiolipin synthase A/B: cls (CW732_06885), cls (CW732_16385).
* D-Glucose 6-phosphate <=> D-Fructose 6-phosphate (R00771, EC 5.3.1.9). Catalysed by glucose-6-phosphate isomerase: CW732_01665.
* Glutathione <=> Cys-Gly. Glutathione + H2O <=> Cys-Gly + L-Glutamate (R00494, EC 3.4.19.13). Catalysed by gamma-glutamyltranspeptidase / glutathione hydrolase: ggt (CW732_15550).
* Cys-Gly <=> Glycine + L-Cysteine. Cys-Gly + H2O <=> L-Cysteine + Glycine (R00899, EC 3.4.11.2, 3.4.13.-). Catalysed by aminopeptidase N: CW732_15720; dipeptidase D: CW732_17250.
* Glutathione <=> (5-L-Glutamyl)-L-amino acid. Glutathione + L-Amino acid <=> Cys-Gly + (5-L-Glutamyl)-L-amino acid (R01262, EC 2.3.2.2). Catalysed by gamma-glutamyltranspeptidase / glutathione hydrolase: ggt.
* R-S-Glutathione <=> R-S-Cysteinylglycine. R-S-Glutathione + H2O <=> R-S-Cysteinylglycine + L-Glutamate (R03916, EC 2.3.2.2). Catalysed by gamma-glutamyltranspeptidase / glutathione hydrolase: ggt.
* R-S-Cysteinylglycine <=> S-Substituted L-cysteine. R-S-Cysteinylglycine + H2O <=> S-Substituted L-cysteine + Glycine (R04951, EC 3.4.11.2, 3.4.13.-). Catalysed by aminopeptidase N: CW732_15720; dipeptidase D: CW732_17250.
* Glutathione disulfide <=> Glutathione. Hydrogen peroxide + 2 Glutathione <=> Glutathione disulfide + 2 H2O (R00274, EC 1.11.1.9). Catalysed by glutathione peroxidase: CW732_10090.
* Nitroalkane <=> Nitrite. Ethylnitronate + Oxygen + Reduced FMN <=> Acetaldehyde + Nitrite + FMN + H2O (R00025, EC 1.13.12.16). Catalysed by nitronate monooxygenase: CW732_11375.
* 4-Hydroxy-2-oxoglutarate <=> Glyoxylate. 4-Hydroxy-2-oxoglutarate <=> Pyruvate + Glyoxylate (R00470, EC 4.1.3.42). Catalysed by 2-dehydro-3-deoxyphosphogluconate aldolase / (4S)-4-hydroxy-2-oxoglutarate aldolase: CW732_00305.
* L-Asparagine <=> L-Aspartate. L-Asparagine + H2O <=> L-Aspartate + Ammonia (R00485, EC 3.5.1.1). Catalysed by L-asparaginase: CW732_05405.
* Nitrile <=> Ammonia. Nitrile + 2 H2O <=> Carboxylate + Ammonia (R00540, EC 3.5.5.1). Catalysed by nitrilase: CW732_06465.
* L-Asparagine <=> L-Aspartate. ATP + L-Aspartate + L-Glutamine + H2O <=> AMP + Diphosphate + L-Asparagine + L-Glutamate (R00578, EC 6.3.5.4). Catalysed by asparagine synthase (glutamine-hydrolysing): asnB (CW732_17755).
* ITP <=> IMP. ITP + H2O <=> IMP + Diphosphate (R00720, EC 3.6.1.66). Catalysed by XTP/dITP diphosphohydrolase: CW732_09860.
* ITP <=> IDP. ATP + IDP <=> ADP + ITP (R00722, EC 2.7.4.6). Catalysed by nucleoside-diphosphate kinase: CW732_17115.
* Ethanol <=> Acetaldehyde. Ethanol + NADP+ <=> Acetaldehyde + NADPH + H+ (R00746, EC 1.1.1.2). Catalysed by alcohol dehydrogenase (NADP+): CW732_13125.
* Mannitol <=> D-Fructose. Mannitol + NAD+ <=> D-Fructose + NADH + H+ (R00868, EC 1.1.1.67). Catalysed by mannitol 2-dehydrogenase: CW732_13165.
* Dolichyl phosphate D-mannose <=> GDP-mannose + Dolichyl phosphate. GDP-mannose + Dolichyl phosphate <=> GDP + Dolichyl phosphate D-mannose (R01009, EC 2.4.1.83). Catalysed by dolichol-phosphate mannosyltransferase: CW732_01470.
* O-Acetyl-L-homoserine <=> L-Homocysteine. O-Acetyl-L-homoserine + Hydrogen sulfide <=> L-Homocysteine + Acetate (R01287, EC 2.5.1.49). Catalysed by O-acetylhomoserine (thiol)-lyase: CW732_06170.
* 2-Oxosuccinamate <=> Oxaloacetate. 2-Oxosuccinamate + H2O <=> Oxaloacetate + Ammonia (R00348, EC 3.5.1.3). Catalysed by omega-amidase: CW732_04540.
* Acyl-[acyl-carrier protein] <=> trans-2,3-Dehydroacyl-[acyl-carrier protein]. Acyl-[acyl-carrier protein] + NADP+ <=> trans-2,3-Dehydroacyl-[acyl-carrier protein] + NADPH + H+ (R01404, EC 1.3.1.10, 1.3.1.104). Catalysed by enoyl-[acyl-carrier protein] reductase I: CW732_10415; enoyl-[acyl-carrier protein] reductase III: CW732_02590.
* Cob(I)alamin <=> Cobamide coenzyme. ATP + Cob(I)alamin <=> Triphosphate + Cobamide coenzyme (R01492, EC 2.5.1.17). Catalysed by cob(I)alamin adenosyltransferase: CW732_08960.
* Deoxycytidine <=> dCMP. dCMP + H2O <=> Deoxycytidine + Orthophosphate (R01664, EC 3.1.3.5). Catalysed by 5'-nucleotidase: CW732_10370; 5'/3'-nucleotidase: CW732_05805.
* Deoxycytidine <=> dCMP. ATP + Deoxycytidine <=> ADP + dCMP (R01666, EC 2.7.1.74). Catalysed by deoxyadenosine/deoxycytidine kinase: CW732_06565.
* Pyridoxal <=> Pyridoxamine. Pyridoxamine + H2O + Oxygen <=> Pyridoxal + Ammonia + Hydrogen peroxide (R01710, EC 1.4.3.5). Catalysed by pyridoxamine 5'-phosphate oxidase: pdxH.
* Pyridoxal <=> Pyridoxine. Pyridoxine + Oxygen <=> Pyridoxal + Hydrogen peroxide (R01711, EC 1.4.3.5). Catalysed by pyridoxamine 5'-phosphate oxidase: pdxH.
* O-Acetyl-L-homoserine <=> L-Homocysteine. O-Acetyl-L-homoserine + Thiosulfate + Thioredoxin + H+ <=> L-Homocysteine + Sulfite + Thioredoxin disulfide + Acetate (R02026). Catalysed by O-acetylhomoserine (thiol)-lyase: CW732_06170.
* Imidazole-4-acetaldehyde <=> Imidazole-4-acetate. Imidazole-4-acetaldehyde + NAD+ + H2O <=> Imidazole-4-acetate + NADH + H+ (R04065, EC 1.2.1.3). Catalysed by aldehyde dehydrogenase (NAD+): CW732_11345.
* Arachidonate <=> Phosphatidylcholine. Phosphatidylcholine + H2O <=> 1-Acyl-sn-glycero-3-phosphocholine + Arachidonate (R01317, EC 3.1.1.4). Catalysed by phospholipase A1/A2: CW732_16980.
* Nicotinamide-beta-riboside <=> Nicotinamide. Nicotinamide-beta-riboside + Orthophosphate <=> Nicotinamide + alpha-D-Ribose 1-phosphate (R02294, EC 2.4.2.1). Catalysed by purine-nucleoside phosphorylase: CW732_05610; purine-nucleoside phosphorylase: deoD.
* Nicotinamide-beta-riboside <=> Nicotinamide D-ribonucleotide. Nicotinamide D-ribonucleotide + H2O <=> Nicotinamide-beta-riboside + Orthophosphate (R02323, EC 3.1.3.5). Catalysed by 5'-nucleotidase: CW732_10370; 5'/3'-nucleotidase: CW732_05805.
* Nicotinamide D-ribonucleotide <=> NAD+. ATP + Nicotinamide D-ribonucleotide <=> Diphosphate + NAD+ (R00137, EC 2.7.7.18). Catalysed by nicotinate-nucleotide adenylyltransferase: CW732_01935.
* Nicotinamide D-ribonucleotide <=> Nicotinamide. Nicotinamide D-ribonucleotide + Diphosphate <=> Nicotinamide + 5-Phospho-alpha-D-ribose 1-diphosphate (R01271, EC 2.4.2.12). Catalysed by nicotinamide phosphoribosyltransferase: CW732_05585.
* Deoxycytidine <=> Deoxyuridine. Deoxycytidine + H2O <=> Deoxyuridine + Ammonia (R02485, EC 3.5.4.5). Catalysed by cytidine deaminase: cdd.
* Deoxyuridine <=> dUMP. ATP + Deoxyuridine <=> ADP + dUMP (R02099, EC 2.7.1.21). Catalysed by thymidine kinase: CW732_02445.
* Deoxyuridine <=> dUMP. dUMP + H2O <=> Deoxyuridine + Orthophosphate (R02102, EC 3.1.3.5). Catalysed by 5'-nucleotidase: CW732_10370; 5'/3'-nucleotidase: CW732_05805.
* Deoxyuridine <=> Uracil. Deoxyuridine + Orthophosphate <=> Uracil + 2-Deoxy-D-ribose 1-phosphate (R02484, EC 2.4.2.3, 2.4.2.1). Catalysed by uridine phosphorylase: CW732_12410; purine-nucleoside phosphorylase: CW732_05610; purine-nucleoside phosphorylase: deoD.
* (R)-S-Lactoylglutathione <=> Methylglyoxal. (R)-S-Lactoylglutathione <=> Glutathione + Methylglyoxal (R02530, EC 4.4.1.5). Catalysed by lactoylglutathione lyase: CW732_17870.
* beta-D-Fructose 6-phosphate <=> alpha-D-Glucose 6-phosphate. alpha-D-Glucose 6-phosphate <=> beta-D-Fructose 6-phosphate (R02740, EC 5.3.1.9). Catalysed by glucose-6-phosphate isomerase: CW732_01665.
* 2-Deoxy-D-ribose 5-phosphate <=> D-Glyceraldehyde 3-phosphate. 2-Deoxy-D-ribose 5-phosphate <=> D-Glyceraldehyde 3-phosphate + Acetaldehyde (R01066, EC 4.1.2.4). Catalysed by deoxyribose-phosphate aldolase: deoC (CW732_10590).
* 3-Oxoacyl-[acyl-carrier protein] <=> (3R)-3-Hydroxyacyl-[acyl-carrier protein]. (3R)-3-Hydroxyacyl-[acyl-carrier protein] + NADP+ <=> 3-Oxoacyl-[acyl-carrier protein] + NADPH + H+ (R02767, EC 1.1.1.100). Catalysed by 3-oxoacyl-[acyl-carrier protein] reductase: CW732_05835, CW732_06475, CW732_07050, CW732_10095, fabG, CW732_19180.
* (3R)-3-Hydroxyacyl-[acyl-carrier protein] <=> trans-2,3-Dehydroacyl-[acyl-carrier protein]. (3R)-3-Hydroxyacyl-[acyl-carrier protein] <=> trans-2,3-Dehydroacyl-[acyl-carrier protein] + H2O (R10208, EC 4.2.1.59). Catalysed by 3-hydroxyacyl-[acyl-carrier-protein] dehydratase: CW732_02585; UDP-3-O-[3-hydroxymyristoyl] N-acetylglucosamine deacetylase / 3-hydroxyacyl-[acyl-carrier-protein] dehydratase: CW732_13505.
* UDP-N-acetylmuramoyl-L-alanine <=> UDP-N-acetylmuramoyl-L-alanyl-D-glutamate. ATP + UDP-N-acetylmuramoyl-L-alanine + D-Glutamate <=> ADP + Orthophosphate + UDP-N-acetylmuramoyl-L-alanyl-D-glutamate (R02783, EC 6.3.2.9). Catalysed by UDP-N-acetylmuramoylalanine--D-glutamate ligase: murD (CW732_05925).
* UDP-N-acetylmuramoyl-L-alanyl-gamma-D-glutamyl-L-lysine <=> UDPMurNAc(oyl-L-Ala-D-gamma-Glu-L-Lys-D-Ala-D-Ala). ATP + UDP-N-acetylmuramoyl-L-alanyl-gamma-D-glutamyl-L-lysine + D-Alanyl-D-alanine <=> ADP + Orthophosphate + UDPMurNAc(oyl-L-Ala-D-gamma-Glu-L-Lys-D-Ala-D-Ala) (R04573, EC 6.3.2.10). Catalysed by UDP-N-acetylmuramoyl-tripeptide--D-alanyl-D-alanine ligase: CW732_19220.
* UDPMurNAc(oyl-L-Ala-D-gamma-Glu-L-Lys-D-Ala-D-Ala) <=> MurAc(oyl-L-Ala-D-gamma-Glu-L-Lys-D-Ala-D-Ala)-diphospho-undecaprenol. UDPMurNAc(oyl-L-Ala-D-gamma-Glu-L-Lys-D-Ala-D-Ala) + di-trans,poly-cis-Undecaprenyl phosphate <=> UMP + MurAc(oyl-L-Ala-D-gamma-Glu-L-Lys-D-Ala-D-Ala)-diphospho-undecaprenol (R05629, EC 2.7.8.13). Catalysed by phospho-N-acetylmuramoyl-pentapeptide-transferase: CW732_05920.
* MurAc(oyl-L-Ala-D-gamma-Glu-L-Lys-D-Ala-D-Ala)-diphospho-undecaprenol <=> Undecaprenyl-diphospho-N-acetylmuramoyl-(N-acetylglucosamine)-L-alanyl-gamma-D-glutamyl-L-lysyl-D-alanyl-D-alanine. MurAc(oyl-L-Ala-D-gamma-Glu-L-Lys-D-Ala-D-Ala)-diphospho-undecaprenol + UDP-N-acetyl-alpha-D-glucosamine <=> Undecaprenyl-diphospho-N-acetylmuramoyl-(N-acetylglucosamine)-L-alanyl-gamma-D-glutamyl-L-lysyl-D-alanyl-D-alanine + UDP (R05662, EC 2.4.1.227). Catalysed by UDP-N-acetylglucosamine--N-acetylmuramyl-(pentapeptide) pyrophosphoryl-undecaprenol N-acetylglucosamine transferase: murG.
* XTP <=> Xanthosine 5'-phosphate. XTP + H2O <=> Xanthosine 5'-phosphate + Diphosphate (R02720, EC 3.6.1.66). Catalysed by XTP/dITP diphosphohydrolase: CW732_09860.
* Pantetheine <=> Pantetheine 4'-phosphate. ATP + Pantetheine <=> ADP + Pantetheine 4'-phosphate (R02971, EC 2.7.1.33). Catalysed by type III pantothenate kinase: CW732_05720.
* UDP-N-acetylmuramoyl-L-alanine <=> UDP-N-acetylmuramate. ATP + UDP-N-acetylmuramate + L-Alanine <=> ADP + Orthophosphate + UDP-N-acetylmuramoyl-L-alanine (R03193, EC 6.3.2.8). Catalysed by UDP-N-acetylmuramate--alanine ligase: CW732_05940.
* 4-Trimethylammoniobutanal <=> 4-Trimethylammoniobutanoate. 4-Trimethylammoniobutanal + NAD+ + H2O <=> 4-Trimethylammoniobutanoate + NADH + H+ (R03283, EC 1.2.1.3). Catalysed by aldehyde dehydrogenase (NAD+): CW732_11345.
* 3'-AMP <=> Adenosine. 3'-AMP + H2O <=> Adenosine + Orthophosphate (R01562, EC 3.1.3.6). Catalysed by 5'/3'-nucleotidase: CW732_05805.
* 3'-UMP <=> Uridine. 3'-UMP + H2O <=> Uridine + Orthophosphate (R01877, EC 3.1.3.6). Catalysed by 5'/3'-nucleotidase: CW732_05805.
* Carbamate <=> Carbamoyl phosphate. ATP + Carbamate <=> ADP + Carbamoyl phosphate (R01395, EC 6.3.5.5). Catalysed by carbamoyl-phosphate synthase large subunit: CW732_16370; carbamoyl-phosphate synthase small subunit: CW732_17930.
* D-Allose 6-phosphate <=> D-Allulose 6-phosphate (R09030, EC 5.3.1.6). Catalysed by ribose 5-phosphate isomerase B: rpiB.
* L-Selenocysteine <=> L-Alanine + Hydrogen selenide. L-Selenocysteine + Reduced acceptor <=> Hydrogen selenide + L-Alanine + Acceptor (R03599, EC 4.4.1.16). Catalysed by cysteine desulfurase / selenocysteine lyase: CW732_04000.
* Linoleate <=> Phosphatidylcholine. Phosphatidylcholine + H2O <=> 1-Acyl-sn-glycero-3-phosphocholine + Linoleate (R07064, EC 3.1.1.4). Catalysed by phospholipase A1/A2: CW732_16980.
* Glutaminyl-tRNA <=> L-Glutamine. ATP + L-Glutamine + tRNA(Gln) <=> AMP + Diphosphate + Glutaminyl-tRNA (R03652, EC 6.1.1.18). Catalysed by glutaminyl-tRNA synthetase: CW732_03005.
* 5,6-Dihydroxyindole <=> Indole-5,6-quinone. 2 5,6-Dihydroxyindole + Oxygen <=> 2 Indole-5,6-quinone + 2 H2O (R04884, EC 1.14.18.1). Catalysed by tyrosinase: CW732_12540.
* Phylloquinone <=> Phylloquinol. Phylloquinone + NADH + H+ <=> Phylloquinol + NAD+ (R03816, EC 1.6.5.2). Catalysed by NAD(P)H dehydrogenase (quinone): CW732_15955; NAD(P)H dehydrogenase (quinone): CW732_12935.
* 3'-CMP <=> Cytidine. 3'-CMP + H2O <=> Cytidine + Orthophosphate (R02370, EC 3.1.3.6). Catalysed by 5'/3'-nucleotidase: CW732_05805.
* 5-Hydroxyindoleacetaldehyde <=> 5-Hydroxyindoleacetate. 5-Hydroxyindoleacetaldehyde + NAD+ + H2O <=> 5-Hydroxyindoleacetate + H+ + NADH (R04903, EC 1.2.1.3). Catalysed by aldehyde dehydrogenase (NAD+): CW732_11345.
* Se-Methyl-L-selenocysteine <=> Methaneselenol. Se-Methyl-L-selenocysteine + H2O <=> Pyruvate + Ammonia + Methaneselenol (R09366, EC 4.4.1.1). Catalysed by cystathionine gamma-lyase: CW732_01890.
* L-Selenocystathionine <=> Selenohomocysteine. L-Selenocystathionine + H2O <=> Selenohomocysteine + Ammonia + Pyruvate (R04941, EC 4.4.1.13). Catalysed by cysteine-S-conjugate beta-lyase: CW732_16040; cysteine-S-conjugate beta-lyase: CW732_11090.
* Selenohomocysteine <=> L-Selenomethionine. Selenohomocysteine + 5-Methyltetrahydropteroyltri-L-glutamate <=> L-Selenomethionine + Tetrahydropteroyltri-L-glutamate (R09365, EC 2.1.1.13). Catalysed by 5-methyltetrahydrofolate--homocysteine methyltransferase: CW732_06195, metH.
* L-Selenomethionine <=> Methaneselenol. L-Selenomethionine + H2O <=> Methaneselenol + Ammonia + 2-Oxobutanoate (R04770, EC 4.4.1.1, 4.4.1.11). Catalysed by cystathionine gamma-lyase: CW732_01890; methionine-gamma-lyase: CW732_11230.
* L-Selenomethionine <=> Selenomethionyl-tRNA(Met). ATP + L-Selenomethionine + tRNA(Met) <=> AMP + Diphosphate + Selenomethionyl-tRNA(Met) (R04773, EC 6.1.1.10). Catalysed by methionyl-tRNA synthetase: CW732_01560.
* Guanosine 3'-phosphate <=> Guanosine. Guanosine 3'-phosphate + H2O <=> Guanosine + Orthophosphate (R02148, EC 3.1.3.6). Catalysed by 5'/3'-nucleotidase: CW732_05805.
* trans-3-Chloroacrylic acid <=> trans-3-Chloroallyl aldehyde. trans-3-Chloroallyl aldehyde + H2O <=> trans-3-Chloroacrylic acid + 2 H+ (R05237, EC 1.2.1.3). Catalysed by aldehyde dehydrogenase (NAD+): CW732_11345.
* trans-3-Chloro-2-propene-1-ol <=> trans-1,3-Dichloropropene. trans-1,3-Dichloropropene + H2O <=> trans-3-Chloro-2-propene-1-ol + Hydrochloric acid (R05367, EC 3.8.1.5). Catalysed by haloalkane dehalogenase: CW732_11765.
* cis-3-Chloroacrylic acid <=> cis-3-Chloroallyl aldehyde. cis-3-Chloroallyl aldehyde + H2O <=> cis-3-Chloroacrylic acid + 2 H+ (R05238, EC 1.2.1.3). Catalysed by aldehyde dehydrogenase (NAD+): CW732_11345.
* cis-3-Chloro-2-propene-1-ol <=> cis-1,3-Dichloropropene. cis-1,3-Dichloropropene + H2O <=> cis-3-Chloro-2-propene-1-ol + Hydrochloric acid (R05368, EC 3.8.1.5). Catalysed by haloalkane dehalogenase: CW732_11765.
* Chloroacetic acid <=> Chloroacetaldehyde. Chloroacetaldehyde + NAD+ + H2O <=> Chloroacetic acid + NADH + H+ (R05286, EC 1.2.1.3). Catalysed by aldehyde dehydrogenase (NAD+): CW732_11345.
* 2-Chloroethanol <=> 1,2-Dichloroethane. 1,2-Dichloroethane + H2O <=> 2-Chloroethanol + Hydrochloric acid (R05284, EC 3.8.1.5). Catalysed by haloalkane dehalogenase: CW732_11765.
* Chloroacetic acid <=> Glycolate. Chloroacetic acid + H2O <=> Glycolate + Hydrochloric acid (R05287, EC 3.8.1.2). Catalysed by 2-haloacid dehalogenase: CW732_06480, CW732_14715.
* L-Allothreonine <=> Glycine. L-Allothreonine <=> Glycine + Acetaldehyde (R06171, EC 4.1.2.48). Catalysed by threonine aldolase: CW732_13905.
* 1-(1-Alkenyl)-sn-glycero-3-phosphoethanolamine <=> O-1-Alk-1-enyl-2-acyl-sn-glycero-3-phosphoethanolamine. O-1-Alk-1-enyl-2-acyl-sn-glycero-3-phosphoethanolamine + H2O <=> 1-(1-Alkenyl)-sn-glycero-3-phosphoethanolamine + Carboxylate (R07379, EC 3.1.1.4). Catalysed by phospholipase A1/A2: CW732_16980.
* Linamarin <=> Acetone cyanohydrin. Linamarin + H2O <=> Acetone cyanohydrin + beta-D-Glucose (R10040, EC 3.2.1.21). Catalysed by beta-glucosidase: CW732_15130.
* (S)-2-Aminobutanoate <=> 2-Oxobutanoate. (S)-2-Aminobutanoate + 2-Oxoglutarate <=> 2-Oxobutanoate + L-Glutamate (R10991, EC 2.6.1.42). Catalysed by branched-chain amino acid aminotransferase: CW732_09950, CW732_17335.
* H. pylori KDO2-lipid IVA <=> Stearoyl-KDO2-lipid IVA. Octadecanoyl-[acyl-carrier protein] + H. pylori KDO2-lipid IVA <=> Stearoyl-KDO2-lipid IVA + Acyl-carrier protein (R12193, EC 2.3.1.-). Catalysed by Kdo2-lipid IVA lauroyltransferase/acyltransferase: CW732_15525.
* Daidzin <=> Daidzein. Daidzin + H2O <=> Daidzein + beta-D-Glucose (R13051, EC 3.2.1.21). Catalysed by beta-glucosidase: CW732_15130.
* Acyl-[acyl-carrier protein] + Malonyl-[acyl-carrier protein] <=> 3-Oxoacyl-[acyl-carrier protein] + CO2 + Acyl-carrier protein (R02768, EC 2.3.1.179, 2.3.1.41). Catalysed by 3-oxoacyl-[acyl-carrier-protein] synthase I: CW732_02580; 3-oxoacyl-[acyl-carrier-protein] synthase II: fabF.
* 1,3,4,6-Tetrachloro-1,4-cyclohexadiene + H2O <=> 2,4,5-Trichloro-2,5-cyclohexadiene-1-ol + Hydrochloric acid (R05369, EC 3.8.1.5). Catalysed by haloalkane dehalogenase: CW732_11765.
* 2,4,5-Trichloro-2,5-cyclohexadiene-1-ol + H2O <=> 2,5-Dichloro-2,5-cyclohexadiene-1,4-diol + Hydrochloric acid (R05370, EC 3.8.1.5). Catalysed by haloalkane dehalogenase: CW732_11765.

[Other genes on the map]
* CW732_08120: hypothetical protein [K00406]
* CW732_15095: cytochrome C oxidase subunit III [K00406]
* CW732_15100: CcoQ/FixQ family Cbb3-type cytochrome c oxidase assembly chaperone [K00407]
* CW732_14570: acyl-CoA desaturase [K00507; EC 1.14.19.1]
* atpB (CW732_03405): ATP synthase F0 subunit A [K02108]
* atpF (CW732_03415): ATP synthase F0 subunit B [K02109]
* atpE (CW732_03410): ATP synthase F0 subunit C [K02110]
* CW732_03425: F0F1 ATP synthase subunit alpha [K02111; EC 7.1.2.2, 7.2.2.1]
* CW732_01800: F0F1 ATP synthase subunit beta [K02112; EC 7.1.2.2, 7.2.2.1]
* atpH (CW732_03420): ATP synthase F1 subunit delta [K02113]
* CW732_01805: hypothetical protein [K02114]
* atpG (CW732_03430): ATP synthase F1 subunit gamma [K02115]
* CW732_00795: cytochrome c oxidase subunit I [K02274; EC 7.1.1.9]
* CW732_00800: cytochrome C oxidase subunit II [K02275; EC 7.1.1.9]
* CW732_00650: cytochrome oxidase subunit III [K02276; EC 7.1.1.9]
* CW732_00655: cytochrome oxidase subunit III [K02276; EC 7.1.1.9]
* CW732_00645: hypothetical protein [K02277; EC 7.1.1.9]
* CW732_08845: transporter [K02431; EC 5.1.3.29]
* CW732_05910: penicillin-binding protein [K03587; EC 3.4.16.4]
* CW732_02615: monofunctional biosynthetic peptidoglycan transglycosylase [K03814; EC 2.4.99.28]
* CW732_12790: FAD-dependent oxidoreductase [K03885; EC 1.6.5.9]
* CW732_14260: FAD-dependent oxidoreductase [K03885; EC 1.6.5.9]
* CW732_03540: penicillin-binding protein [K05366; EC 2.4.99.28, 3.4.16.4]
* pbpC (CW732_02230): penicillin-binding protein 1C [K05367; EC 2.4.99.28]
* mrdA (CW732_06590): penicillin-binding protein 2 [K05515; EC 3.4.16.4]
* CW732_15105: cytochrome C oxidase Cbb3 [K15862; EC 7.1.1.9]

This pathway is Metabolic pathways - Olleya sp. Bg11-27.
KEGG pathway oll01100

[Modules complete in this genome]
* Lysine biosynthesis, DAP aminotransferase pathway, aspartate => lysine (M00527)
* Valine/isoleucine biosynthesis, pyruvate => valine / 2-oxobutanoate => isoleucine (M00019)
* Serine biosynthesis, glycerate-3P => serine (M00020)
* Tryptophan biosynthesis, chorismate => tryptophan (M00023)
* C10-C20 isoprenoid biosynthesis, bacteria (M00364)
* Histidine biosynthesis, PRPP => histidine (M00026)
* Methionine degradation (M00035)
* De novo purine biosynthesis, PRPP + glutamine => IMP (M00048)
* Adenine ribonucleotide biosynthesis, IMP => ADP,ATP (M00049)
* Guanine ribonucleotide biosynthesis, IMP => GDP,GTP (M00050)
* Pyrimidine ribonucleotide biosynthesis, UMP => UDP/UTP,CDP/CTP (M00052)
* Cytochrome c oxidase, cbb3-type (M00156)
* Deoxyribonucleotide biosynthesis, ADP/GDP/CDP/UDP => dATP/dGTP/dCTP/dUTP (M00053)
* beta-Oxidation, acyl-CoA synthesis (M00086)
* CMP-KDO biosynthesis, ribulose-5P => CMP-KDO (M00063)
* Cysteine biosynthesis, homocysteine + serine => cysteine (M00338)
* Tryptophan metabolism, tryptophan => kynurenine => 2-aminomuconate (M00038)
* Histidine degradation, histidine => N-formiminoglutamate => glutamate (M00045)
* Citrate cycle, first carbon oxidation, oxaloacetate => 2-oxoglutarate (M00010)
* Citrate cycle, second carbon oxidation, 2-oxoglutarate => oxaloacetate (M00011)
* Glyoxylate cycle (M00012)
* Glycolysis, core module involving three-carbon compounds (M00002)
* Gluconeogenesis, oxaloacetate => fructose-6P (M00003)
* PRPP biosynthesis, ribose-5P => PRPP (M00005)
* Pentose phosphate pathway, non-oxidative phase, fructose-6P => ribose-5P (M00007)
* Citrate cycle (TCA cycle, Krebs cycle) (M00009)
* Proline biosynthesis, glutamate => proline (M00015)
* Threonine biosynthesis, aspartate => homoserine => threonine (M00018)
* Coenzyme A biosynthesis, pantothenate => CoA (M00120)
* Heme biosynthesis, plants and bacteria, glutamate => heme (M00121)
* Lycopene biosynthesis, geranylgeranyl-PP => lycopene (M00097)
* Assimilatory sulfate reduction, sulfate => H2S (M00176)
* Cytochrome c oxidase, prokaryotes (M00155)
* Glycine cleavage system (M00621)
* Isoleucine biosynthesis, threonine => 2-oxobutanoate => isoleucine (M00570)
* F-type ATPase, prokaryotes and chloroplasts (M00157)
* Leucine biosynthesis, 2-oxoisovalerate => 2-oxoisocaproate (M00432)
* Fatty acid biosynthesis, initiation (M00082)
* Fatty acid biosynthesis, elongation (M00083)
* CAM (Crassulacean acid metabolism), dark (M00168)
* Pyruvate oxidation, pyruvate => acetyl-CoA (M00307)
* Phosphatidylethanolamine (PE) biosynthesis, PA => PS => PE (M00093)
* dTDP-L-Rha biosynthesis, Glc-1P => dTDP-L-Rha (M00793)
* Glycogen biosynthesis, glucose-1P => glycogen/starch (M00854)
* Lipoic acid biosynthesis, plants and bacteria, octanoyl-ACP => dihydrolipoyl-E2/H (M00881)
* Proline degradation, proline => glutamate (M00970)
* Proline metabolism (M00972)
* Guanine ribonucleotide degradation, GMP => Urate (M00959)
* NAD biosynthesis, tryptophan => quinolinate => NAD (M00912)
* UDP-GalNAcA biosynthesis, UDP-GlcNAc => UDP-GalNAcA (M01036)
* UDP-GlcA/GalA biosynthesis, UDP-Glc => UDP-GlcA => UDP-GalA (M00999)
* UDP-Galf biosynthesis, UDP-Glc => UDP-Galf (M01004)
* Zeaxanthin biosynthesis, lycopene => beta-carotene => zeaxanthin (M01045)
* GDP-Man biosynthesis, Fru-6P => GDP-Man (M01000)
